Inositol phosphate metabolism in Streptococcus pneumoniae GA47794
Subsystem of AGORA2 Streptococcus pneumoniae GA47794, a genome-scale metabolic model of Streptococcus pneumoniae GA47794, version 2.01. It holds 3 reactions and 1 gene.

- H2O + 1D-myo-inositol 1-phosphate(2-) → myo-inositol + phosphate in the cytosol. Myo-Inositol 1-Phosphatase (EC 3.1.3.25), encoded by CN84_RS09460.
- H2O + 1D-myo-inositol 3-phosphate(2-) → myo-inositol + phosphate in the cytosol. Myo-Inositol 3-Phosphatase (EC 3.1.3.25), encoded by CN84_RS09460.
- H2O + 1D-myo-inositol 4-phosphate(2-) → myo-inositol + phosphate in the cytosol. Myo-Inositol 4-Phosphatase (EC 3.1.3.25), encoded by CN84_RS09460.